Fatty acid metabolism - Vibrio mimicus
KEGG pathway vmi01212
Organism: Vibrio mimicus (Prokaryotes > Bacteria > other Gammaproteobacteria > Vibrio)
Projected from a reference pathway through KEGG orthologs, so not all of it need apply to this organism.
Class: Pathway map

Fatty acid biosynthesis, elongation (module M00083, complete in this genome)
1. Acetyl-[acyl-carrier protein] + Malonyl-[acyl-carrier protein] => Acetoacetyl-[acp]. Acetyl-[acyl-carrier protein] + Malonyl-[acyl-carrier protein] <=> Acetoacetyl-[acp] + CO2 + Acyl-carrier protein (R04355, EC 2.3.1.179, 2.3.1.41). Catalysed by 3-oxoacyl-[acyl-carrier-protein] synthase I: AL543_19845; 3-oxoacyl-[acyl-carrier-protein] synthase II: AL543_19370.
2. Acetoacetyl-[acp] => (3R)-3-Hydroxybutanoyl-[acyl-carrier protein]. (3R)-3-Hydroxybutanoyl-[acyl-carrier protein] + NADP+ <=> Acetoacetyl-[acp] + NADPH + H+ (R04533, EC 1.1.1.100). Catalysed by 3-oxoacyl-[acyl-carrier protein] reductase: fabG (AL543_19380).
3. (3R)-3-Hydroxybutanoyl-[acyl-carrier protein] => But-2-enoyl-[acyl-carrier protein]. (3R)-3-Hydroxybutanoyl-[acyl-carrier protein] <=> But-2-enoyl-[acyl-carrier protein] + H2O (R04428, EC 4.2.1.59). Catalysed by 3-hydroxyacyl-[acyl-carrier protein] dehydratase / trans-2-decenoyl-[acyl-carrier protein] isomerase: AL543_16695; 3-hydroxyacyl-[acyl-carrier-protein] dehydratase: fabZ (AL543_06085).
4. But-2-enoyl-[acyl-carrier protein] => Butyryl-[acp]. Butyryl-[acp] + NAD+ <=> But-2-enoyl-[acyl-carrier protein] + NADH + H+ (R04429, EC 1.3.1.9). Catalysed by enoyl-[acyl-carrier protein] reductase / trans-2-enoyl-CoA reductase (NAD+): AL543_03120, AL543_17980.
5. Butyryl-[acp] + Malonyl-[acyl-carrier protein] => 3-Oxohexanoyl-[acp]. Butyryl-[acp] + Malonyl-[acyl-carrier protein] <=> 3-Oxohexanoyl-[acp] + CO2 + Acyl-carrier protein (R04952, EC 2.3.1.179, 2.3.1.41). Catalysed by 3-oxoacyl-[acyl-carrier-protein] synthase I: AL543_19845; 3-oxoacyl-[acyl-carrier-protein] synthase II: AL543_19370.
6. 3-Oxohexanoyl-[acp] => (3R)-3-Hydroxyhexanoyl-[acyl-carrier protein]. (3R)-3-Hydroxyhexanoyl-[acyl-carrier protein] + NADP+ <=> 3-Oxohexanoyl-[acp] + NADPH + H+ (R04953, EC 1.1.1.100). Catalysed by 3-oxoacyl-[acyl-carrier protein] reductase: fabG.
7. (3R)-3-Hydroxyhexanoyl-[acyl-carrier protein] => trans-Hex-2-enoyl-[acp]. (3R)-3-Hydroxyhexanoyl-[acyl-carrier protein] <=> trans-Hex-2-enoyl-[acp] + H2O (R04954, EC 4.2.1.59). Catalysed by 3-hydroxyacyl-[acyl-carrier protein] dehydratase / trans-2-decenoyl-[acyl-carrier protein] isomerase: AL543_16695; 3-hydroxyacyl-[acyl-carrier-protein] dehydratase: fabZ.
8. trans-Hex-2-enoyl-[acp] => Hexanoyl-[acp]. Hexanoyl-[acp] + NAD+ <=> trans-Hex-2-enoyl-[acp] + NADH + H+ (R04955, EC 1.3.1.9). Catalysed by enoyl-[acyl-carrier protein] reductase / trans-2-enoyl-CoA reductase (NAD+): AL543_03120, AL543_17980.
9. Hexanoyl-[acp] + Malonyl-[acyl-carrier protein] => 3-Oxooctanoyl-[acp]. Hexanoyl-[acp] + Malonyl-[acyl-carrier protein] <=> 3-Oxooctanoyl-[acp] + CO2 + Acyl-carrier protein (R04957, EC 2.3.1.179, 2.3.1.41). Catalysed by 3-oxoacyl-[acyl-carrier-protein] synthase I: AL543_19845; 3-oxoacyl-[acyl-carrier-protein] synthase II: AL543_19370.
10. 3-Oxooctanoyl-[acp] => (3R)-3-Hydroxyoctanoyl-[acyl-carrier protein]. (3R)-3-Hydroxyoctanoyl-[acyl-carrier protein] + NADP+ <=> 3-Oxooctanoyl-[acp] + NADPH + H+ (R04536, EC 1.1.1.100). Catalysed by 3-oxoacyl-[acyl-carrier protein] reductase: fabG.
11. (3R)-3-Hydroxyoctanoyl-[acyl-carrier protein] => trans-Oct-2-enoyl-[acp]. (3R)-3-Hydroxyoctanoyl-[acyl-carrier protein] <=> trans-Oct-2-enoyl-[acp] + H2O (R04537, EC 4.2.1.59). Catalysed by 3-hydroxyacyl-[acyl-carrier protein] dehydratase / trans-2-decenoyl-[acyl-carrier protein] isomerase: AL543_16695; 3-hydroxyacyl-[acyl-carrier-protein] dehydratase: fabZ.
12. trans-Oct-2-enoyl-[acp] => Octanoyl-[acp]. Octanoyl-[acp] + NAD+ <=> trans-Oct-2-enoyl-[acp] + NADH + H+ (R04958, EC 1.3.1.9). Catalysed by enoyl-[acyl-carrier protein] reductase / trans-2-enoyl-CoA reductase (NAD+): AL543_03120, AL543_17980.
13. Octanoyl-[acp] + Malonyl-[acyl-carrier protein] => 3-Oxodecanoyl-[acp]. Octanoyl-[acp] + Malonyl-[acyl-carrier protein] <=> 3-Oxodecanoyl-[acp] + CO2 + Acyl-carrier protein (R04960, EC 2.3.1.179, 2.3.1.41). Catalysed by 3-oxoacyl-[acyl-carrier-protein] synthase I: AL543_19845; 3-oxoacyl-[acyl-carrier-protein] synthase II: AL543_19370.
14. 3-Oxodecanoyl-[acp] => (3R)-3-Hydroxydecanoyl-[acyl-carrier protein]. (3R)-3-Hydroxydecanoyl-[acyl-carrier protein] + NADP+ <=> 3-Oxodecanoyl-[acp] + NADPH (R04534, EC 1.1.1.100). Catalysed by 3-oxoacyl-[acyl-carrier protein] reductase: fabG.
15. (3R)-3-Hydroxydecanoyl-[acyl-carrier protein] => trans-Dec-2-enoyl-[acp]. (3R)-3-Hydroxydecanoyl-[acyl-carrier protein] <=> trans-Dec-2-enoyl-[acp] + H2O (R04535, EC 4.2.1.59). Catalysed by 3-hydroxyacyl-[acyl-carrier protein] dehydratase / trans-2-decenoyl-[acyl-carrier protein] isomerase: AL543_16695; 3-hydroxyacyl-[acyl-carrier-protein] dehydratase: fabZ.
16. trans-Dec-2-enoyl-[acp] => Decanoyl-[acp]. Decanoyl-[acp] + NAD+ <=> trans-Dec-2-enoyl-[acp] + NADH + H+ (R04961, EC 1.3.1.9). Catalysed by enoyl-[acyl-carrier protein] reductase / trans-2-enoyl-CoA reductase (NAD+): AL543_03120, AL543_17980.
17. Decanoyl-[acp] + Malonyl-[acyl-carrier protein] => 3-Oxododecanoyl-[acp]. Decanoyl-[acp] + Malonyl-[acyl-carrier protein] <=> 3-Oxododecanoyl-[acp] + CO2 + Acyl-carrier protein (R04963, EC 2.3.1.179, 2.3.1.41). Catalysed by 3-oxoacyl-[acyl-carrier-protein] synthase I: AL543_19845; 3-oxoacyl-[acyl-carrier-protein] synthase II: AL543_19370.
18. 3-Oxododecanoyl-[acp] => (3R)-3-Hydroxydodecanoyl-[acyl-carrier protein]. (3R)-3-Hydroxydodecanoyl-[acyl-carrier protein] + NADP+ <=> 3-Oxododecanoyl-[acp] + NADPH + H+ (R04964, EC 1.1.1.100). Catalysed by 3-oxoacyl-[acyl-carrier protein] reductase: fabG.
19. (3R)-3-Hydroxydodecanoyl-[acyl-carrier protein] => trans-Dodec-2-enoyl-[acp]. (3R)-3-Hydroxydodecanoyl-[acyl-carrier protein] <=> trans-Dodec-2-enoyl-[acp] + H2O (R04965, EC 4.2.1.59). Catalysed by 3-hydroxyacyl-[acyl-carrier protein] dehydratase / trans-2-decenoyl-[acyl-carrier protein] isomerase: AL543_16695; 3-hydroxyacyl-[acyl-carrier-protein] dehydratase: fabZ.
20. trans-Dodec-2-enoyl-[acp] => Dodecanoyl-[acyl-carrier protein]. Dodecanoyl-[acyl-carrier protein] + NAD+ <=> trans-Dodec-2-enoyl-[acp] + NADH + H+ (R04724, EC 1.3.1.9). Catalysed by enoyl-[acyl-carrier protein] reductase / trans-2-enoyl-CoA reductase (NAD+): AL543_03120, AL543_17980.
21. Dodecanoyl-[acyl-carrier protein] + Malonyl-[acyl-carrier protein] => 3-Oxotetradecanoyl-[acp]. Dodecanoyl-[acyl-carrier protein] + Malonyl-[acyl-carrier protein] <=> 3-Oxotetradecanoyl-[acp] + CO2 + Acyl-carrier protein (R04726, EC 2.3.1.179, 2.3.1.41). Catalysed by 3-oxoacyl-[acyl-carrier-protein] synthase I: AL543_19845; 3-oxoacyl-[acyl-carrier-protein] synthase II: AL543_19370.
22. 3-Oxotetradecanoyl-[acp] => (3R)-3-Hydroxytetradecanoyl-[acyl-carrier protein]. (3R)-3-Hydroxytetradecanoyl-[acyl-carrier protein] + NADP+ <=> 3-Oxotetradecanoyl-[acp] + NADPH + H+ (R04566, EC 1.1.1.100). Catalysed by 3-oxoacyl-[acyl-carrier protein] reductase: fabG.
23. (3R)-3-Hydroxytetradecanoyl-[acyl-carrier protein] => trans-Tetradec-2-enoyl-[acp]. (3R)-3-Hydroxytetradecanoyl-[acyl-carrier protein] <=> trans-Tetradec-2-enoyl-[acp] + H2O (R04568, EC 4.2.1.59). Catalysed by 3-hydroxyacyl-[acyl-carrier protein] dehydratase / trans-2-decenoyl-[acyl-carrier protein] isomerase: AL543_16695; 3-hydroxyacyl-[acyl-carrier-protein] dehydratase: fabZ.
24. trans-Tetradec-2-enoyl-[acp] => Tetradecanoyl-[acp]. Tetradecanoyl-[acp] + NAD+ <=> trans-Tetradec-2-enoyl-[acp] + NADH + H+ (R04966, EC 1.3.1.9). Catalysed by enoyl-[acyl-carrier protein] reductase / trans-2-enoyl-CoA reductase (NAD+): AL543_03120, AL543_17980.
25. Tetradecanoyl-[acp] + Malonyl-[acyl-carrier protein] => 3-Oxohexadecanoyl-[acp]. Tetradecanoyl-[acp] + Malonyl-[acyl-carrier protein] <=> 3-Oxohexadecanoyl-[acp] + CO2 + Acyl-carrier protein (R04968, EC 2.3.1.179, 2.3.1.41). Catalysed by 3-oxoacyl-[acyl-carrier-protein] synthase I: AL543_19845; 3-oxoacyl-[acyl-carrier-protein] synthase II: AL543_19370.
26. 3-Oxohexadecanoyl-[acp] => (3R)-3-Hydroxypalmitoyl-[acyl-carrier protein]. (3R)-3-Hydroxypalmitoyl-[acyl-carrier protein] + NADP+ <=> 3-Oxohexadecanoyl-[acp] + NADPH + H+ (R04543, EC 1.1.1.100). Catalysed by 3-oxoacyl-[acyl-carrier protein] reductase: fabG.
27. (3R)-3-Hydroxypalmitoyl-[acyl-carrier protein] => trans-Hexadec-2-enoyl-[acp]. (3R)-3-Hydroxypalmitoyl-[acyl-carrier protein] <=> trans-Hexadec-2-enoyl-[acp] + H2O (R04544, EC 4.2.1.59). Catalysed by 3-hydroxyacyl-[acyl-carrier protein] dehydratase / trans-2-decenoyl-[acyl-carrier protein] isomerase: AL543_16695; 3-hydroxyacyl-[acyl-carrier-protein] dehydratase: fabZ.
28. trans-Hexadec-2-enoyl-[acp] => Hexadecanoyl-[acp]. Hexadecanoyl-[acp] + NAD+ <=> trans-Hexadec-2-enoyl-[acp] + NADH + H+ (R04969, EC 1.3.1.9). Catalysed by enoyl-[acyl-carrier protein] reductase / trans-2-enoyl-CoA reductase (NAD+): AL543_03120, AL543_17980.

beta-Oxidation (module M00087, complete in this genome)
1. Palmitoyl-CoA => trans-Hexadec-2-enoyl-CoA. Palmitoyl-CoA + FAD <=> trans-Hexadec-2-enoyl-CoA + FADH2 (R01279, EC 1.3.99.-). Catalysed by acyl-CoA dehydrogenase: AL543_17985, fadE (AL543_20475).
2. trans-Hexadec-2-enoyl-CoA <=> (S)-3-Hydroxyhexadecanoyl-CoA. (S)-3-Hydroxyhexadecanoyl-CoA <=> trans-Hexadec-2-enoyl-CoA + H2O (R04738, EC 4.2.1.17). Catalysed by 3-hydroxyacyl-CoA dehydrogenase / enoyl-CoA hydratase / 3-hydroxybutyryl-CoA epimerase: AL543_14355; 3-hydroxyacyl-CoA dehydrogenase / enoyl-CoA hydratase / 3-hydroxybutyryl-CoA epimerase / enoyl-CoA isomerase: fadB (AL543_09430).
3. (S)-3-Hydroxyhexadecanoyl-CoA <=> 3-Oxopalmitoyl-CoA. (S)-3-Hydroxyhexadecanoyl-CoA + NAD+ <=> 3-Oxopalmitoyl-CoA + NADH + H+ (R04737, EC 1.1.1.35). Catalysed by 3-hydroxyacyl-CoA dehydrogenase / enoyl-CoA hydratase / 3-hydroxybutyryl-CoA epimerase: AL543_14355; 3-hydroxyacyl-CoA dehydrogenase / enoyl-CoA hydratase / 3-hydroxybutyryl-CoA epimerase / enoyl-CoA isomerase: fadB.
4. 3-Oxopalmitoyl-CoA <=> Tetradecanoyl-CoA + Acetyl-CoA. Tetradecanoyl-CoA + Acetyl-CoA <=> CoA + 3-Oxopalmitoyl-CoA (R03991, EC 2.3.1.16). Catalysed by acetyl-CoA acyltransferase: fadA (AL543_09435), fadI (AL543_14350).
5. Tetradecanoyl-CoA => trans-Tetradec-2-enoyl-CoA. Tetradecanoyl-CoA + FAD <=> trans-Tetradec-2-enoyl-CoA + FADH2 (R03990, EC 1.3.99.-). Catalysed by acyl-CoA dehydrogenase: AL543_17985, fadE.
6. trans-Tetradec-2-enoyl-CoA <=> (S)-3-Hydroxytetradecanoyl-CoA. (S)-3-Hydroxytetradecanoyl-CoA <=> trans-Tetradec-2-enoyl-CoA + H2O (R04740, EC 4.2.1.17). Catalysed by 3-hydroxyacyl-CoA dehydrogenase / enoyl-CoA hydratase / 3-hydroxybutyryl-CoA epimerase: AL543_14355; 3-hydroxyacyl-CoA dehydrogenase / enoyl-CoA hydratase / 3-hydroxybutyryl-CoA epimerase / enoyl-CoA isomerase: fadB.
7. (S)-3-Hydroxytetradecanoyl-CoA <=> 3-Oxotetradecanoyl-CoA. (S)-3-Hydroxytetradecanoyl-CoA + NAD+ <=> 3-Oxotetradecanoyl-CoA + NADH (R04739, EC 1.1.1.35). Catalysed by 3-hydroxyacyl-CoA dehydrogenase / enoyl-CoA hydratase / 3-hydroxybutyryl-CoA epimerase: AL543_14355; 3-hydroxyacyl-CoA dehydrogenase / enoyl-CoA hydratase / 3-hydroxybutyryl-CoA epimerase / enoyl-CoA isomerase: fadB.
8. 3-Oxotetradecanoyl-CoA <=> Lauroyl-CoA + Acetyl-CoA. Lauroyl-CoA + Acetyl-CoA <=> CoA + 3-Oxotetradecanoyl-CoA (R03858, EC 2.3.1.16). Catalysed by acetyl-CoA acyltransferase: fadA, fadI.
9. Lauroyl-CoA => 2-trans-Dodecenoyl-CoA. Lauroyl-CoA + FAD <=> 2-trans-Dodecenoyl-CoA + FADH2 (R03857, EC 1.3.99.-). Catalysed by acyl-CoA dehydrogenase: AL543_17985, fadE.
10. 2-trans-Dodecenoyl-CoA <=> (S)-3-Hydroxydodecanoyl-CoA. (S)-3-Hydroxydodecanoyl-CoA <=> 2-trans-Dodecenoyl-CoA + H2O (R04170, EC 4.2.1.17). Catalysed by 3-hydroxyacyl-CoA dehydrogenase / enoyl-CoA hydratase / 3-hydroxybutyryl-CoA epimerase: AL543_14355; 3-hydroxyacyl-CoA dehydrogenase / enoyl-CoA hydratase / 3-hydroxybutyryl-CoA epimerase / enoyl-CoA isomerase: fadB.
11. (S)-3-Hydroxydodecanoyl-CoA <=> 3-Oxododecanoyl-CoA. (S)-3-Hydroxydodecanoyl-CoA + NAD+ <=> 3-Oxododecanoyl-CoA + NADH + H+ (R04741, EC 1.1.1.35). Catalysed by 3-hydroxyacyl-CoA dehydrogenase / enoyl-CoA hydratase / 3-hydroxybutyryl-CoA epimerase: AL543_14355; 3-hydroxyacyl-CoA dehydrogenase / enoyl-CoA hydratase / 3-hydroxybutyryl-CoA epimerase / enoyl-CoA isomerase: fadB.
12. 3-Oxododecanoyl-CoA <=> Decanoyl-CoA + Acetyl-CoA. Decanoyl-CoA + Acetyl-CoA <=> CoA + 3-Oxododecanoyl-CoA (R04742, EC 2.3.1.16). Catalysed by acetyl-CoA acyltransferase: fadA, fadI.
13. Decanoyl-CoA => trans-Dec-2-enoyl-CoA. Decanoyl-CoA + FAD <=> trans-Dec-2-enoyl-CoA + FADH2 (R04754, EC 1.3.99.-). Catalysed by acyl-CoA dehydrogenase: AL543_17985, fadE.
14. trans-Dec-2-enoyl-CoA <=> (S)-Hydroxydecanoyl-CoA. (S)-Hydroxydecanoyl-CoA <=> trans-Dec-2-enoyl-CoA + H2O (R04744, EC 4.2.1.17). Catalysed by 3-hydroxyacyl-CoA dehydrogenase / enoyl-CoA hydratase / 3-hydroxybutyryl-CoA epimerase: AL543_14355; 3-hydroxyacyl-CoA dehydrogenase / enoyl-CoA hydratase / 3-hydroxybutyryl-CoA epimerase / enoyl-CoA isomerase: fadB.
15. (S)-Hydroxydecanoyl-CoA <=> 3-Oxodecanoyl-CoA. Reaction R04743. No gene is listed for this step.
16. 3-Oxodecanoyl-CoA <=> Octanoyl-CoA + Acetyl-CoA. Octanoyl-CoA + Acetyl-CoA <=> CoA + 3-Oxodecanoyl-CoA (R03778, EC 2.3.1.16). Catalysed by acetyl-CoA acyltransferase: fadA, fadI.
17. Octanoyl-CoA => trans-Oct-2-enoyl-CoA. Octanoyl-CoA + FAD <=> trans-Oct-2-enoyl-CoA + FADH2 (R03777, EC 1.3.99.-). Catalysed by acyl-CoA dehydrogenase: AL543_17985, fadE.
18. trans-Oct-2-enoyl-CoA <=> (S)-3-Hydroxyoctanoyl-CoA. (S)-3-Hydroxyoctanoyl-CoA <=> trans-Oct-2-enoyl-CoA + H2O (R04746, EC 4.2.1.17). Catalysed by 3-hydroxyacyl-CoA dehydrogenase / enoyl-CoA hydratase / 3-hydroxybutyryl-CoA epimerase: AL543_14355; 3-hydroxyacyl-CoA dehydrogenase / enoyl-CoA hydratase / 3-hydroxybutyryl-CoA epimerase / enoyl-CoA isomerase: fadB.
19. (S)-3-Hydroxyoctanoyl-CoA <=> 3-Oxooctanoyl-CoA. (S)-3-Hydroxyoctanoyl-CoA + NAD+ <=> 3-Oxooctanoyl-CoA + NADH + H+ (R04745, EC 1.1.1.35). Catalysed by 3-hydroxyacyl-CoA dehydrogenase / enoyl-CoA hydratase / 3-hydroxybutyryl-CoA epimerase: AL543_14355; 3-hydroxyacyl-CoA dehydrogenase / enoyl-CoA hydratase / 3-hydroxybutyryl-CoA epimerase / enoyl-CoA isomerase: fadB.
20. 3-Oxooctanoyl-CoA <=> Hexanoyl-CoA + Acetyl-CoA. Hexanoyl-CoA + Acetyl-CoA <=> CoA + 3-Oxooctanoyl-CoA (R04747, EC 2.3.1.16). Catalysed by acetyl-CoA acyltransferase: fadA, fadI.
21. Hexanoyl-CoA => trans-Hex-2-enoyl-CoA. Hexanoyl-CoA + FAD <=> trans-Hex-2-enoyl-CoA + FADH2 (R04751, EC 1.3.99.-). Catalysed by acyl-CoA dehydrogenase: AL543_17985, fadE.
22. trans-Hex-2-enoyl-CoA <=> (S)-Hydroxyhexanoyl-CoA. (S)-Hydroxyhexanoyl-CoA <=> trans-Hex-2-enoyl-CoA + H2O (R04749, EC 4.2.1.17). Catalysed by 3-hydroxyacyl-CoA dehydrogenase / enoyl-CoA hydratase / 3-hydroxybutyryl-CoA epimerase: AL543_14355; 3-hydroxyacyl-CoA dehydrogenase / enoyl-CoA hydratase / 3-hydroxybutyryl-CoA epimerase / enoyl-CoA isomerase: fadB.
23. (S)-Hydroxyhexanoyl-CoA <=> 3-Oxohexanoyl-CoA. (S)-Hydroxyhexanoyl-CoA + NAD+ <=> 3-Oxohexanoyl-CoA + NADH + H+ (R04748, EC 1.1.1.35). Catalysed by 3-hydroxyacyl-CoA dehydrogenase / enoyl-CoA hydratase / 3-hydroxybutyryl-CoA epimerase: AL543_14355; 3-hydroxyacyl-CoA dehydrogenase / enoyl-CoA hydratase / 3-hydroxybutyryl-CoA epimerase / enoyl-CoA isomerase: fadB.
24. 3-Oxohexanoyl-CoA <=> Butanoyl-CoA + Acetyl-CoA. Acetyl-CoA + Butanoyl-CoA <=> CoA + 3-Oxohexanoyl-CoA (R01177, EC 2.3.1.16, 2.3.1.9). Catalysed by acetyl-CoA C-acetyltransferase: AL543_03625; acetyl-CoA acyltransferase: fadA, fadI.
25. Butanoyl-CoA <=> Crotonoyl-CoA. Butanoyl-CoA + FAD <=> FADH2 + Crotonoyl-CoA (R01175, EC 1.3.99.-). Catalysed by acyl-CoA dehydrogenase: AL543_17985, fadE.
26. Crotonoyl-CoA <=> (S)-3-Hydroxybutanoyl-CoA. (S)-3-Hydroxybutanoyl-CoA <=> Crotonoyl-CoA + H2O (R03026, EC 4.2.1.17). Catalysed by 3-hydroxyacyl-CoA dehydrogenase / enoyl-CoA hydratase / 3-hydroxybutyryl-CoA epimerase: AL543_14355; 3-hydroxyacyl-CoA dehydrogenase / enoyl-CoA hydratase / 3-hydroxybutyryl-CoA epimerase / enoyl-CoA isomerase: fadB.
27. (S)-3-Hydroxybutanoyl-CoA <=> Acetoacetyl-CoA. (S)-3-Hydroxybutanoyl-CoA + NAD+ <=> Acetoacetyl-CoA + NADH + H+ (R01975, EC 1.1.1.35). Catalysed by 3-hydroxyacyl-CoA dehydrogenase / enoyl-CoA hydratase / 3-hydroxybutyryl-CoA epimerase: AL543_14355; 3-hydroxyacyl-CoA dehydrogenase / enoyl-CoA hydratase / 3-hydroxybutyryl-CoA epimerase / enoyl-CoA isomerase: fadB.
28. Acetoacetyl-CoA <=> Acetyl-CoA. 2 Acetyl-CoA <=> CoA + Acetoacetyl-CoA (R00238, EC 2.3.1.16, 2.3.1.9). Catalysed by acetyl-CoA C-acetyltransferase: AL543_03625; acetyl-CoA acyltransferase: fadA, fadI.

Fatty acid biosynthesis, initiation (module M00082, complete in this genome)
1. Acetyl-CoA => Malonyl-CoA. ATP + Acetyl-CoA + HCO3- <=> ADP + Orthophosphate + Malonyl-CoA (R00742, EC 6.4.1.2). Catalysed by acetyl-CoA carboxylase, biotin carboxylase subunit: accC (AL543_10485); acetyl-CoA carboxylase carboxyl transferase subunit alpha: AL543_20565; acetyl-CoA carboxylase carboxyl transferase subunit beta: AL543_01675, AL543_14125; acetyl-CoA carboxylase biotin carboxyl carrier protein: AL543_10490.
2. Malonyl-CoA => Malonyl-[acyl-carrier protein]. Malonyl-CoA + Acyl-carrier protein <=> CoA + Malonyl-[acyl-carrier protein] (R01626, EC 2.3.1.39). Catalysed by [acyl-carrier-protein] S-malonyltransferase: fabD (AL543_19385).
3. From the substrate of step 1: Acetyl-CoA => Acetyl-[acyl-carrier protein]. Reaction R01624. No gene is listed for this step.
4. Acetyl-[acyl-carrier protein] + Malonyl-[acyl-carrier protein] => Acetoacetyl-[acp]. Reaction R04355 (AL543_19845, AL543_19370), as in step 1 of module M00083.
- Alternative to steps 3-4: Acetyl-CoA + Malonyl-[acyl-carrier protein] => Acetoacetyl-[acp]. Acetyl-CoA + Malonyl-[acyl-carrier protein] <=> Acetoacetyl-[acp] + CoA + CO2 (R10707, EC 2.3.1.180). Catalysed by 3-oxoacyl-[acyl-carrier-protein] synthase III: AL543_03310, AL543_19390.

Further reactions
- Hexadecanoic acid => Palmitoyl-CoA. ATP + Hexadecanoic acid + CoA <=> AMP + Palmitoyl-CoA + Diphosphate (R01280, EC 6.2.1.3). Catalysed by long-chain-fatty-acid---CoA ligase: AL543_06505, AL543_07235, AL543_19190.
- Hexadecanoyl-[acp] => 3-Oxostearoyl-[acp]. Hexadecanoyl-[acp] + Malonyl-[acyl-carrier protein] <=> 3-Oxostearoyl-[acp] + Acyl-carrier protein + CO2 (R07762, EC 2.3.1.179, 2.3.1.41). Catalysed by 3-oxoacyl-[acyl-carrier-protein] synthase I: AL543_19845; 3-oxoacyl-[acyl-carrier-protein] synthase II: AL543_19370.
- 3-Oxostearoyl-[acp] => (3R)-3-Hydroxyoctadecanoyl-[acyl-carrier protein]. 3-Oxostearoyl-[acp] + NADPH + H+ <=> (3R)-3-Hydroxyoctadecanoyl-[acyl-carrier protein] + NADP+ (R07763, EC 1.1.1.100). Catalysed by 3-oxoacyl-[acyl-carrier protein] reductase: fabG.
- (3R)-3-Hydroxyoctadecanoyl-[acyl-carrier protein] => (2E)-Octadecenoyl-[acp]. (3R)-3-Hydroxyoctadecanoyl-[acyl-carrier protein] <=> (2E)-Octadecenoyl-[acp] + H2O (R07764, EC 2.3.1.-, 4.2.1.-). Catalysed by 3-hydroxyacyl-[acyl-carrier-protein] dehydratase: fabZ.

Modules complete in this genome
- beta-Oxidation, acyl-CoA synthesis (M00086)
- Fatty acid biosynthesis, initiation (M00082)
- Fatty acid biosynthesis, elongation (M00083)
- beta-Oxidation (M00087)

Related pathways
- Citrate cycle (TCA cycle)
